# Cardiolipin Biosynthesis CL(22:5(7Z,10Z,13Z,16Z,19Z)/20:5(5Z,8Z,11Z,14Z,17Z)/18:4(6Z,9Z,12Z,15Z)/18:4(6Z,9Z,12Z,15Z)) (SMP0252541)

Organism: Homo sapiens
Category: Metabolite Pathway / Metabolic

## Summary
Cardiolipin (CL) is an important component of the inner mitochondrial membrane where it constitutes about 20% of the total lipid composition. It is essential for the optimal function of numerous enzymes that are involved in mitochondrial energy metabolism (Wikipedia). Cardiolipin biosynthesis occurs mainly in the mitochondria, but there also exists an alternative synthesis route for CDP-diacylglycerol that takes place in the endoplasmic reticulum. This second route may supplement this pathway. All membrane-localized enzymes are coloured dark green in the image. First, dihydroxyacetone phosphate (or glycerone phosphate) from glycolysis is used by the cytosolic enzyme glycerol-3-phosphate dehydrogenase [NAD(+)] to synthesize sn-glycerol 3-phosphate. Second, the mitochondrial outer membrane enzyme glycerol-3-phosphate acyltransferase esterifies an acyl-group to the sn-1 position of sn-glycerol 3-phosphate to form 1-acyl-sn-glycerol 3-phosphate (lysophosphatidic acid or LPA). Third, the enzyme 1-acyl-sn-glycerol-3-phosphate acyltransferase converts LPA into phosphatidic acid (PA or 1,2-diacyl-sn-glycerol 3-phosphate) by esterifying an acyl-group to the sn-2 position of the glycerol backbone. PA is then transferred to the inner mitochondrial membrane to continue cardiolipin synthesis. Fourth, magnesium-dependent phosphatidate cytidylyltransferase catalyzes the conversion of PA into CDP-diacylglycerol. Fifth, CDP-diacylglycerol--glycerol-3-phosphate 3-phosphatidyltransferase synthesizes phosphatidylglycerophosphate (PGP). Sixth, phosphatidylglycerophosphatase and protein-tyrosine phosphatase dephosphorylates PGP to form phosphatidylglycerol (PG). Last, cardiolipin synthase catalyzes the synthesis of cardiolipin by transferring a phosphatidyl group from a second CDP-diacylglycerol to PG. It requires a divalent metal cation cofactor.

## Reactions among these elements
1. Dihydroxyacetone phosphate + NADH => Glycerol 3-phosphate + NAD; catalyst: Glycerol-3-phosphate dehydrogenase [NAD(+)], cytoplasmic (GPD1)
2. Clupanodonoyl-CoA + Glycerol 3-phosphate => Coenzyme A + LysoPA(22:5(7Z,10Z,13Z,16Z,19Z)/0:0); catalyst: Glycerol-3-phosphate acyltransferase (GPAM)

## Proteins
Glycerol-3-phosphate dehydrogenase [NAD(+)], cytoplasmic (GPD1, P21695); 1-Acyl-sn-glycerol-3-phosphate acyltransferase epsilon (AGPAT5, Q9NUQ2); Phosphatidate cytidylyltransferase 2 (CDS2, O95674); CDP-diacylglycerol--glycerol-3-phosphate 3-phosphatidyltransferase, mitochondrial (PGS1, Q32NB8); Phosphatidylglycerophosphatase and protein-tyrosine phosphatase 1 (PTPMT1, Q8WUK0); Cardiolipin synthase (CRLS1, Q9UJA2); Glycerol-3-phosphate acyltransferase

## Genes in the diagram
GPAM

## Metabolites
Clupanodonoyl-CoA; Coenzyme A; Cytidine monophosphate; Cytidine triphosphate; Dihydroxyacetone phosphate; Eicosapentaenoyl-CoA; Glycerol 3-phosphate; Hydrogen Ion; LysoPA(22:5(7Z,10Z,13Z,16Z,19Z)/0:0); NAD; NADH; PA(22:5(7Z,10Z,13Z,16Z,19Z)/20:5(5Z,8Z,11Z,14Z,17Z)); PG(16:0/16:0); Phosphate; Pyrophosphate; Water

## References
PMID 16678169, PMID 21173190, PMID 22409430, PMID 18238778, PMID 16460752, PMID 24549054, PMID 7772607, PMID 14702039, PMID 17974005